2702.165 (emmamglass/bacterialvaginosis_interactions): Selenocompound metabolism
Organism: Gardnerella vaginalis
4 reactions and 12 genes.
The model file names no subsystems; reactions are grouped by the subsystem or pathway that their identifiers have in BiGG, VMH, KEGG or MetaCyc, so a group may be only a fragment of its pathway.
The model names genes by KEGG entries, such as daa:AKL17_2636. These are probably homologs, not this organism's own genes.

1. 5-methyltetrahydropteroyltri-L-glutamate:L-selenohomocysteine Se-methyltransferase (rxn16206_c), EC 2.1.1.13, 2.1.1.14
   5-Methyltetrahydropteroyltri-L-glutamate + Selenohomocysteine <-> Tetrahydropteroyltri-L-glutamate + Selenomethionine  (cytosol)
   Genes: daa:AKL17_2636 or gvh:HMPREF9231_0819

2. Hydrogen selenide:NADP+ oxidoreductase (rxn32752_c), EC 1.8.1.-, 1.8.1.9
   Selenite + 3 NADPH + 4 H+ <-> Selenide + 3 H2O + 3 NADP  (cytosol)
   Genes: cmr:Cycma_1744 or psyh:D0S48_18060 or tsm:ASU32_13775 or gvg:HMPREF0421_20118

3. methaneselenol:NADP+ oxidoreductase (rxn16213_c), EC 1.8.1.9
   Methylselenic acid + 2 NADPH + 3 H+ <-> Methaneselenol + 2 H2O + 2 NADP  (cytosol)
   Genes: cmr:Cycma_1744 or psyh:D0S48_18060 or tsm:ASU32_13775 or gvg:HMPREF0421_20118

4. ATP:selenate adenylyltransferase (rxn23129_c), EC 2.7.7.4
   Selenate + ATP <-> PPi + Adenylylselenate  (cytosol)
   Genes: pmob:HG718_01310 or abq:ABAZ39_06030 or gak:X907_0578 or rpe:RPE_1761 or rpd:RPD_1153 or azt:TSH58p_03810